One subsystem of B_producta (DriesClose/Validation-PaRMMoSaHN), a genome-scale metabolic model of an organism or community that the file does not name: 4 reactions and 2 genes.

1. L-Tryptophan:2-oxoglutarate aminotransferase, EC 2.6.1.1, 2.6.1.57, 2.6.1.27
   2-Oxoglutarate + L-Tryptophan ⇌ L-Glutamate + Indolepyruvate  (cytosol)
   Genes: OCPOBL_02380 or OCPOBL_04985

2. 5-Hydroxy-L-tryptophan:2-oxoglutarate aminotransferase, EC 2.6.1.1, 2.6.1.57, 2.6.1.27
   2-Oxoglutarate + 5-Hydroxy-L-tryptophan ⇌ L-Glutamate + 5-Hydroxyindolepyruvate  (cytosol)
   Genes: OCPOBL_02380 or OCPOBL_04985

3. L-tyrosine carboxy-lyase (tyramine-forming), EC 4.1.1.28, 4.1.1.25
   H+ + L-Tyrosine → CO2 + Tyramine  (cytosol)

4. 3,4-Dihydroxy-L-phenylalanine carboxy-lyase, EC 4.1.1.28, 4.1.1.25
   H+ + L-Dopa → CO2 + Dopamine  (cytosol)

Genes: OCPOBL_02380, OCPOBL_04985

Subsystem: (S)-reticuline biosynthesis I